Latilactobacillus_curvatus_ELA214061_testmultiplegenomes (TheMEMOLab/SalmonMicrobialGenomeAtlas_SMGA): Purine catabolism
Organism: Latilactobacillus curvatus
3 reactions and 3 genes.

1. adenosine hydrolase (ADNUC), EC 3.2.2.1, 3.2.2.7, 3.2.2.8
   Adenosine + H2O → Adenine + D-ribose  (cytosol)
   Genes: Latilactobacillus_curvatus_ELA214061__testmultiplegenomes.RAST.CDS.730

2. Guanine Deaminase (GUAD), EC 3.5.4.3
   Guanine + H2O + H+ → Ammonium + Xanthine  (cytosol)
   Genes: Latilactobacillus_curvatus_ELA214061__testmultiplegenomes.RAST.CDS.776

3. xanthine phosphoribosyltransferase (XPPT), EC 2.4.2.22, 2.4.2.8
   5-Phospho-alpha-D-ribose 1-diphosphate + Xanthine → Diphosphate + Xanthosine 5-phosphate  (cytosol)
   Genes: Latilactobacillus_curvatus_ELA214061__testmultiplegenomes.RAST.CDS.1642